One subsystem of Lactobacillus reuteri strain CSF8 (Tjmoutinho/Lactobacillus), a genome-scale metabolic model of Limosilactobacillus reuteri: 7 reactions and 11 genes.
The model file names no subsystems; reactions are grouped by the subsystem or pathway that their identifiers have in BiGG, VMH, KEGG or MetaCyc, so a group may be only a fragment of its pathway.

reaction | equation | compartment | EC | gene rule | PMID
dTTP:alpha-D-glucose-1-phosphate thymidylyltransferase | Glucose-1-phosphate + TTP ⇌ PPi + dTDPglucose | cytosol | 2.7.7.24 | 1598_._289_._peg_._1820 or 1598_._289_._peg_._1838 | -
dTDPglucose 4,6-hydro-lyase | dTDPglucose → H2O + dTDP-4-oxo-6-deoxy-D-glucose | cytosol | 4.2.1.46 | 1598_._289_._peg_._1822 or 1598_._289_._peg_._1840 | -
dTDP-4-dehydro-6-deoxy-D-glucose 3,5-epimerase | dTDP-4-oxo-6-deoxy-D-glucose ⇌ dTDP-4-oxo-L-rhamnose | cytosol | 5.1.3.13 | 1598_._289_._peg_._1821 or 1598_._289_._peg_._1839 | -
dTDP-6-deoxy-L-mannose:NADP+ 4-oxidoreductase | NADP + dTDP-rhamnose ⇌ NADPH + H+ + dTDP-4-oxo-L-rhamnose | cytosol | 1.1.1.133 | 1598_._289_._peg_._1841 or 1598_._289_._peg_._1841 | -
1D-myo-Inositol 3-phosphate phosphohydrolase | H2O + Inositol 3-phosphate → Phosphate + L-Inositol | cytosol | 3.1.3.25 | 1598_._289_._peg_._614 | -
ATP:streptomycin 6-phosphotransferase | ATP + Streptomycin ⇌ ADP + Streptomycin 6-phosphate | cytosol | 2.7.1.72 | 1598_._289_._peg_._1186 or 1598_._289_._peg_._312 | -
ATP:D-glucose 6-phosphotransferase | ATP + D-Glucose ⇌ ADP + H+ + D-glucose-6-phosphate | cytosol | 2.7.1.1, 2.7.1.2 | 1598_._289_._peg_._216 | -

Subsystem: Streptomycin biosynthesis